Gut microbiome atlas model msp_0856: D-Alanine metabolism
Organism: [Clostridium] sp. 28 17 & CAG:470 (metagenomic species pangenome msp_0856)
3 reactions.
The model file names no subsystems; reactions are grouped by the subsystem or pathway that their identifiers have in BiGG, VMH, KEGG or MetaCyc, so a group may be only a fragment of its pathway.

1. L-Alanine racemase, EC 5.1.1.1
   L-Alanine ⇌ D-Alanine  (cytosol)

2. D-AlanineD-Alanine ligase (ADP-forming), EC 6.3.2.4
   ATP + 2 D-Alanine → ADP + Phosphate + H+ + Ala-Ala  (cytosol)

3. D-Alanine:poly(ribitol phosphate) ligase (AMP-forming), EC 6.1.1.13
   ATP + D-Alanine + (Ribitol phosphate)n ⇌ PPi + AMP + O-D-Alanyl-poly(ribitol phosphate)  (cytosol)